One subsystem of bin3.mdl (vicru93/Community-scale-metabolic-modelling-in-AD), a genome-scale metabolic model of an organism or community that the file does not name: 4 reactions and 6 genes.
The model file names no subsystems; reactions are grouped by the subsystem or pathway that their identifiers have in BiGG, VMH, KEGG or MetaCyc, so a group may be only a fragment of its pathway.

1. 3-oxo-glutaryl-[acp] methyl ester synthase
   Malonyl-acyl-carrierprotein- + Malonyl-acp-methyl-ester <=> CO2 + ACP + 3-Ketoglutaryl-ACP-methyl-ester  (cytosol)
   Genes: bin3.fa_assembly.RAST.CDS.1608 and bin3.fa_assembly.RAST.CDS.1608_mRNA

2. 3-oxo-glutaryl-[acp] methyl ester reductase, EC 1.1.1.100
   NADPH + H+ + 3-Ketoglutaryl-ACP-methyl-ester <=> NADP + 3-Hydroxyglutaryl-ACP-methyl-ester  (cytosol)
   Genes: bin3.fa_assembly.RAST.CDS.1609

3. 3-oxo-pimeloyl-[acp] methyl ester reductase, EC 1.1.1.100
   NADPH + H+ + 3-Ketopimeloyl-ACP-methyl-esters <=> NADP + 3-hydroxypimeloyl-ACP-methyl-esters  (cytosol)
   Genes: (bin3.fa_assembly.RAST.CDS.103_mRNA and bin3.fa_assembly.RAST.CDS.103) or bin3.fa_assembly.RAST.CDS.1609

4. RXN-11482, EC 1.3.1.10
   NADPH + H+ + Enoylpimeloyl-ACP-methyl-esters <=> NADP + O-[S-(6-methoxycarbonylhexanoyl)pantetheine-4'-phosphoryl]-L-serine(1-) residue  (cytosol)
   Genes: bin3.fa_assembly.RAST.CDS.1610

Subsystem: biotin biosynthesis I